One subsystem of 144 (SBRG/bigg_models), a genome-scale metabolic model of an organism or community that the file does not name: 10 reactions and 6 genes.

reaction | equation | compartment | EC | gene rule | PMID
Tartrate facilitated transport periplasm | L-tartrate [periplasm] <=> L-tartrate [cytosol] | several | - | - | -
Phosphoenolpyruvate phosphate antiporter periplasm | Phosphate [cytosol] + Phosphoenolpyruvate [periplasm] => Phosphate [periplasm] + Phosphoenolpyruvate [cytosol] | several | - | ECS88_3277 | -
Cellobiose transport via PEPPyr  periplasm | Cellobiose [periplasm] + Phosphoenolpyruvate [cytosol] => Cellobiose 6 phosphate [cytosol] + Pyruvate [cytosol] | several | - | ECS88_1611 and ECS88_1612 and ECS88_1613 | -
Salicin transport via PEPPyr  periplasm | Phosphoenolpyruvate [cytosol] + Salicin [periplasm] => Salicin 6 phosphate [cytosol] + Pyruvate [cytosol] | several | - | ECS88_1611 and ECS88_1612 and ECS88_1613 | -
Aminoimidazole riboside facilitated transport periplasm | Aminoimidazole-riboside [periplasm] <=> Aminoimidazole-riboside [cytosol] | several | - | - | -
D Glycerate 2 phosphate phosphate antiporter periplasm | D-Glycerate-2-phosphate [periplasm] + Phosphate [cytosol] => D-Glycerate 2-phosphate [cytosol] + Phosphate [periplasm] | several | - | ECS88_3277 | -
L cystine uptake via ABC system periplasm | H2O [cytosol] + ATP [cytosol] + L-Cystine [periplasm] => ADP [cytosol] + H+ [cytosol] + L-Cystine [cytosol] + Phosphate [cytosol] | several | 3.6.3.21 | - | -
3 Phospho D glycerate phosphate antiporter periplasm | Phosphate [cytosol] + 3-Phospho-D-glycerate [periplasm] => 3-Phospho-D-glycerate [cytosol] + Phosphate [periplasm] | several | - | ECS88_3277 | -
Oxaloacetate transport via proton symport 2 H  periplasm | Oxaloacetate [periplasm] + 2 H+ [periplasm] => 2 H+ [cytosol] + Oxaloacetate [cytosol] | several | - | ECS88_3942 | -
4 hydroxyphenylacetate transport in via proton symport periplasm | 4-Hydroxyphenylacetate [periplasm] + H+ [periplasm] => H+ [cytosol] + 4-Hydroxyphenylacetate [cytosol] | several | - | rhmT | -

Subsystem: Transport Inner Membrane